Generated by homology with MetaCyc database (JunGeng/Microbiota-D3): 4-aminobutanoate degradation V
Organism: Pseudocoprococcus catus
4 reactions and 6 genes.

- butanoyl-CoA + ETF-Oxidized + H+ <-> crotonyl-CoA + ETF-Reduced in the system. butyryl-CoA dehydrogenase;butanoyl-CoA dehydrogenase (EC 1.3.8.1), encoded by WP_117528948.1. PMID 13130521, 13319294, 13130522, 7601336. Rhea 24006; KEGG R01178.
- 4-hydroxybutanoyl-CoA -> crotonyl-CoA + H2O in the system. 4-hydroxybutanoyl-CoA dehydratase;4-hydroxybutyryl-CoA dehydratase (EC 4.2.1.120), encoded by WP_117526473.1. Rhea 26533; KEGG R05337.
- 4-hydroxybutanoate + acetyl-CoA -> 4-hydroxybutanoyl-CoA + acetate in the system. 4-hydroxybutyrate coenzyme A transferase;4-hydroxybutyrate CoA-transferase, encoded by WP_015513824.1 or WP_015514570.1 or WP_117528580.1. KEGG R05336.
- acetate + butanoyl-CoA <-> acetyl-CoA + butanoate in the system. acetate CoA-transferase (EC 2.8.3.1, 2.8.3.8), encoded by WP_117528707.1. Rhea 30074; KEGG R01179.